# Ubiquinone and other terpenoid-quinone biosynthesis - Leisingera sp. M523
KEGG pathway leim00130
Organism: Leisingera sp. M523 (Prokaryotes > Bacteria > Alphaproteobacteria > Leisingera)
The steps and any description are KEGG's general ones. This genome's genes are matched to them by orthology.
Class: Metabolism > Metabolism of cofactors and vitamins

## Ubiquinone biosynthesis, prokaryotes, chorismate (+ polyprenyl-PP) => ubiquinol (module M00117, partly present)
1) Chorismate <=> 4-Hydroxybenzoate. Reaction R01302. No gene is listed for this step.
2) 4-Hydroxybenzoate + all-trans-Polyprenyl diphosphate => 4-Hydroxy-3-polyprenylbenzoate. all-trans-Polyprenyl diphosphate + 4-Hydroxybenzoate <=> 4-Hydroxy-3-polyprenylbenzoate + Diphosphate (R05000, EC 2.5.1.39). Catalysed by 4-hydroxybenzoate polyprenyltransferase: ubiA (K3557_14690).
3) 4-Hydroxy-3-polyprenylbenzoate => 2-Polyprenylphenol. Reaction R04985. No gene is listed for this step.
4) 2-Polyprenylphenol => 2-Polyprenyl-6-hydroxyphenol. Reaction R08768. No gene is listed for this step.
5) 2-Polyprenyl-6-hydroxyphenol => 2-Polyprenyl-6-methoxyphenol. 2-Polyprenyl-6-hydroxyphenol + S-Adenosyl-L-methionine <=> 2-Polyprenyl-6-methoxyphenol + S-Adenosyl-L-homocysteine (R08769, EC 2.1.1.222). Catalysed by 2-polyprenyl-6-hydroxyphenyl methylase / 3-demethylubiquinone-9 3-methyltransferase: ubiG (K3557_19000).
6) 2-Polyprenyl-6-methoxyphenol => 2-Methoxy-6-all-trans-polyprenyl-1,4-benzoquinol. 2-Polyprenyl-6-methoxyphenol + Oxygen <=> 2-Methoxy-6-all-trans-polyprenyl-1,4-benzoquinol + H2O (R12658, EC 1.14.13.-). Catalysed by 2-octaprenyl-6-methoxyphenol hydroxylase: K3557_03550, K3557_19695.
7) 2-Methoxy-6-all-trans-polyprenyl-1,4-benzoquinol => 5-Methoxy-2-methyl-3-(all-trans-polyprenyl)benzene-1,4-diol. S-Adenosyl-L-methionine + 2-Methoxy-6-all-trans-polyprenyl-1,4-benzoquinol <=> S-Adenosyl-L-homocysteine + 5-Methoxy-2-methyl-3-(all-trans-polyprenyl)benzene-1,4-diol (R09737, EC 2.1.1.201). Catalysed by demethylmenaquinone methyltransferase / 2-methoxy-6-polyprenyl-1,4-benzoquinol methylase: ubiE (K3557_17905).
8) 5-Methoxy-2-methyl-3-(all-trans-polyprenyl)benzene-1,4-diol => 3-Demethylubiquinol. Reaction R12067. No gene is listed for this step.
9) 3-Demethylubiquinol => Ubiquinol. S-Adenosyl-L-methionine + 3-Demethylubiquinol <=> S-Adenosyl-L-homocysteine + Ubiquinol (R12657, EC 2.1.1.64). Catalysed by 2-polyprenyl-6-hydroxyphenyl methylase / 3-demethylubiquinone-9 3-methyltransferase: ubiG.

## Further reactions
Demethylmenaquinol => Menaquinol. Demethylmenaquinol + S-Adenosyl-L-methionine <=> Menaquinol + S-Adenosyl-L-homocysteine (R09736, EC 2.1.1.163). Catalysed by demethylmenaquinone methyltransferase / 2-methoxy-6-polyprenyl-1,4-benzoquinol methylase: ubiE.
3-(4-Hydroxyphenyl)pyruvate => Homogentisate. 3-(4-Hydroxyphenyl)pyruvate + Oxygen <=> Homogentisate + CO2 (R02521, EC 1.13.11.27). Catalysed by 4-hydroxyphenylpyruvate dioxygenase: hppD (K3557_12175).
4-Hydroxybenzoyl-CoA => 4-Hydroxybenzoate. 4-Hydroxybenzoyl-CoA + H2O <=> 4-Hydroxybenzoate + CoA (R01301, EC 3.1.2.23). Catalysed by 4-hydroxybenzoyl-CoA thioesterase: K3557_19415.
2-Polyprenyl-6-methoxyphenol + Oxygen <=> 2-Polyprenyl-6-methoxy-1,4-benzoquinone + H2O (R08773, EC 1.14.13.-). Catalysed by 2-octaprenyl-6-methoxyphenol hydroxylase: K3557_03550, K3557_19695.
2-Polyprenyl-6-methoxy-1,4-benzoquinone + S-Adenosyl-L-methionine <=> 2-Polyprenyl-3-methyl-6-methoxy-1,4-benzoquinone + S-Adenosyl-L-homocysteine (R08774). Catalysed by demethylmenaquinone methyltransferase / 2-methoxy-6-polyprenyl-1,4-benzoquinol methylase: ubiE.
